# Metabolic pathways - Halopseudomonas sp. SMJS2 (part 4 of 5)
KEGG pathway hasm01100
Organism: Halopseudomonas sp. SMJS2 (Prokaryotes > Bacteria > other Gammaproteobacteria > Halopseudomonas)
Genes are placed on KEGG's reference pathway by orthology. The organism may not use every step.

Further reactions
- 5-Methoxy-2-methyl-3-(all-trans-polyprenyl)benzene-1,4-diol <=> 3-Demethylubiquinol. 5-Methoxy-2-methyl-3-(all-trans-polyprenyl)benzene-1,4-diol + Reduced acceptor + Oxygen <=> 3-Demethylubiquinol + Acceptor + H2O (R12067, EC 1.14.99.60). Catalysed by 3-demethoxyubiquinol 3-hydroxylase: coq7 (QAO71_01805).
- Cob(II)yrinate a,c diamide <=> Adenosyl cobyrinate a,c diamide. 2 ATP + 2 Cob(II)yrinate a,c diamide + [Reduced NADPH---hemoprotein reductase] <=> 2 Triphosphate + 2 Adenosyl cobyrinate a,c diamide + [Oxidized NADPH---hemoprotein reductase] (R12184, EC 2.5.1.17). Catalysed by cob(I)alamin adenosyltransferase: cobO (QAO71_06920).
- 5-Carboxy-2-pentenoyl-CoA <=> (3S)-3-Hydroxyadipyl-CoA. 5-Carboxy-2-pentenoyl-CoA + H2O <=> (3S)-3-Hydroxyadipyl-CoA (R06942, EC 4.2.1.17). Catalysed by enoyl-CoA hydratase: QAO71_12365; 3-hydroxyacyl-CoA dehydrogenase / enoyl-CoA hydratase / 3-hydroxybutyryl-CoA epimerase / enoyl-CoA isomerase: fadB.
- (3S)-3-Hydroxyadipyl-CoA <=> 3-Oxoadipyl-CoA. (3S)-3-Hydroxyadipyl-CoA + NAD+ <=> 3-Oxoadipyl-CoA + NADH + H+ (R06941, EC 1.1.1.157, 1.1.1.35). Catalysed by 3-hydroxybutyryl-CoA dehydrogenase: QAO71_15945; 3-hydroxyacyl-CoA dehydrogenase / enoyl-CoA hydratase / 3-hydroxybutyryl-CoA epimerase / enoyl-CoA isomerase: fadB.
- 3-Oxoadipyl-CoA <=> Succinyl-CoA. Succinyl-CoA + Acetyl-CoA <=> CoA + 3-Oxoadipyl-CoA (R00829, EC 2.3.1.16). Catalysed by acetyl-CoA acyltransferase: QAO71_06000, fadA, QAO71_12525, QAO71_12560.
- Oxaloacetate <=> Phosphoenolpyruvate. ATP + Oxaloacetate <=> ADP + Phosphoenolpyruvate + CO2 (R00341, EC 4.1.1.49). Catalysed by phosphoenolpyruvate carboxykinase (ATP): QAO71_13900.
- D-Mannose 6-phosphate <=> D-Mannose 1-phosphate (R01818, EC 5.4.2.8). Catalysed by phosphomannomutase: QAO71_06650.
- Pyruvate <=> L-Alanine. L-Alanine + 2-Oxoglutarate <=> Pyruvate + L-Glutamate (R00258, EC 2.6.1.2). Catalysed by alanine-synthesizing transaminase: QAO71_09845.
- Anthraniloyl-CoA <=> 2-Methylquinolin-4-ol. Anthraniloyl-CoA + 2 Malonyl-CoA <=> 2-Methylquinolin-4-ol + 3 CO2 + 3 CoA (R12049, EC 2.3.1.-). Catalysed by acyl carrier protein: acpP (QAO71_08815).
- Indoleglycerol phosphate <=> Indole. Indoleglycerol phosphate <=> Indole + D-Glyceraldehyde 3-phosphate (R02340, EC 4.2.1.20). Catalysed by tryptophan synthase alpha chain: trpA; tryptophan synthase beta chain: trpB.
- 3-Methyl-2-oxobutanoic acid <=> 2-Dehydropantoate. 5,10-Methylenetetrahydrofolate + 3-Methyl-2-oxobutanoic acid + H2O <=> Tetrahydrofolate + 2-Dehydropantoate (R01226, EC 2.1.2.11). Catalysed by 3-methyl-2-oxobutanoate hydroxymethyltransferase: panB (QAO71_02220).
- D-4'-Phosphopantothenate <=> (R)-4'-Phosphopantothenoyl-L-cysteine. CTP + D-4'-Phosphopantothenate + L-Cysteine <=> CMP + Diphosphate + (R)-4'-Phosphopantothenoyl-L-cysteine (R04231, EC 6.3.2.5). Catalysed by phosphopantothenoylcysteine decarboxylase / phosphopantothenate---cysteine ligase: coaBC (QAO71_16130).
- (R)-4'-Phosphopantothenoyl-L-cysteine <=> Pantetheine 4'-phosphate. (R)-4'-Phosphopantothenoyl-L-cysteine <=> Pantetheine 4'-phosphate + CO2 (R03269, EC 4.1.1.36). Catalysed by phosphopantothenoylcysteine decarboxylase / phosphopantothenate---cysteine ligase: coaBC.
- Pantetheine 4'-phosphate <=> Dephospho-CoA. ATP + Pantetheine 4'-phosphate <=> Diphosphate + Dephospho-CoA (R03035, EC 2.7.7.3). Catalysed by pantetheine-phosphate adenylyltransferase: coaD (QAO71_15910).
- 2-Polyprenylphenol <=> 2-Polyprenyl-6-hydroxyphenol. 2-Polyprenylphenol + Prephenate + Acceptor <=> 2-Polyprenyl-6-hydroxyphenol + Phenylpyruvate + CO2 + Reduced acceptor (R13439, EC 1.97.1.15). Catalysed by 2-(all-trans-polyprenyl)phenol 6-hydroxylase (prephenate) UbiU: QAO71_10815.
- 5-Methoxy-2-methyl-3-(all-trans-polyprenyl)benzene-1,4-diol <=> 3-Demethylubiquinol. 5-Methoxy-2-methyl-3-(all-trans-polyprenyl)benzene-1,4-diol + Prephenate + Acceptor <=> 3-Demethylubiquinol + Phenylpyruvate + CO2 + Reduced acceptor (R13441, EC 1.97.1.15). Catalysed by 2-(all-trans-polyprenyl)phenol 6-hydroxylase (prephenate) UbiU: QAO71_10815.
- Nitric oxide <=> Nitrous oxide. 2 Nitric oxide + 2 Ferrocytochrome c + 2 H+ <=> Nitrous oxide + 2 Ferricytochrome c + H2O (R00294, EC 1.7.2.5). Catalysed by nitric oxide reductase subunit C: QAO71_10780; nitric oxide reductase subunit B: QAO71_10785, QAO71_16540.
- Nitrous oxide <=> Nitrogen. Nitrogen + 2 Ferricytochrome c + H2O <=> Nitrous oxide + 2 Ferrocytochrome c + 2 H+ (R02804, EC 1.7.2.4). Catalysed by nitrous-oxide reductase: nosZ (QAO71_14295).
- Acetyl phosphate <=> Acetyl-CoA. Acetyl-CoA + Orthophosphate <=> CoA + Acetyl phosphate (R00230, EC 2.3.1.8). Catalysed by phosphate acetyltransferase: pta (QAO71_13675).
- Acetate <=> Acetyl-CoA. ATP + Acetate + CoA <=> AMP + Diphosphate + Acetyl-CoA (R00235, EC 6.2.1.1). Catalysed by acetyl-CoA synthetase: acs (QAO71_02210).
- D-Glucose 1-phosphate <=> UDP-glucose. UTP + D-Glucose 1-phosphate <=> Diphosphate + UDP-glucose (R00289, EC 2.7.7.9). Catalysed by UTP--glucose-1-phosphate uridylyltransferase: galU (QAO71_06635).
- 5,10-Methylenetetrahydrofolate <=> 5-Methyltetrahydrofolate. 5-Methyltetrahydrofolate + NAD+ <=> 5,10-Methylenetetrahydrofolate + NADH + H+ (R07168, EC 1.5.1.54). Catalysed by methylenetetrahydrofolate reductase (NADH): metF (QAO71_14445).
- IMP <=> Inosine. IMP + H2O <=> Inosine + Orthophosphate (R01126, EC 3.1.3.5, 3.1.3.-). Catalysed by 5'-nucleotidase: QAO71_03445; 5'/3'-nucleotidase: surE (QAO71_10975); GMP/IMP 5'-nucleotidase: yrfG (QAO71_13925).
- AMP <=> Adenosine. AMP + H2O <=> Adenosine + Orthophosphate (R00183, EC 3.1.3.5). Catalysed by 5'-nucleotidase: QAO71_03445; 5'/3'-nucleotidase: surE.
- Thiamin monophosphate <=> Thiamine. Thiamin monophosphate + H2O <=> Thiamine + Orthophosphate (R02135, EC 3.1.3.100). Catalysed by ribosome biogenesis GTPase / thiamine phosphate phosphatase: rsgA (QAO71_04955).
- 2-trans,6-trans-Farnesal <=> Farnesoic acid. 2-trans,6-trans-Farnesal + NAD+ + H2O <=> Farnesoic acid + NADH + H+ (R08146, EC 1.2.1.3). Catalysed by aldehyde dehydrogenase (NAD+): QAO71_08320.
- Carbamoyl phosphate <=> N-Carbamoyl-L-aspartate. Carbamoyl phosphate + L-Aspartate <=> Orthophosphate + N-Carbamoyl-L-aspartate (R01397, EC 2.1.3.2). Catalysed by aspartate carbamoyltransferase catalytic subunit: QAO71_00825.
- N-Carbamoyl-L-aspartate <=> (S)-Dihydroorotate. (S)-Dihydroorotate + H2O <=> N-Carbamoyl-L-aspartate (R01993, EC 3.5.2.3). Catalysed by dihydroorotase: QAO71_00820, pyrC (QAO71_06630).
- Orotate + 5-Phospho-alpha-D-ribose 1-diphosphate <=> Orotidine 5'-phosphate. Orotidine 5'-phosphate + Diphosphate <=> Orotate + 5-Phospho-alpha-D-ribose 1-diphosphate (R01870, EC 2.4.2.10). Catalysed by orotate phosphoribosyltransferase: pyrE (QAO71_16160).
- Orotidine 5'-phosphate <=> UMP. Orotidine 5'-phosphate <=> UMP + CO2 (R00965, EC 4.1.1.23). Catalysed by orotidine-5'-phosphate decarboxylase: pyrF (QAO71_10135).
- 8-Amino-7-oxononanoate <=> 7,8-Diaminononanoate. S-Adenosyl-L-methionine + 8-Amino-7-oxononanoate <=> S-Adenosyl-4-methylthio-2-oxobutanoate + 7,8-Diaminononanoate (R03231, EC 2.6.1.62). Catalysed by adenosylmethionine---8-amino-7-oxononanoate aminotransferase: QAO71_01790.
- Dethiobiotin <=> Biotin. Dethiobiotin + Sulfur donor + 2 S-Adenosyl-L-methionine + 2 e- + 2 H+ <=> Biotin + 2 L-Methionine + 2 5'-Deoxyadenosine (R01078, EC 2.8.1.6). Catalysed by biotin synthase: bioB (QAO71_03080).
- L-Threonine <=> 2-Oxobutanoate. L-Threonine <=> 2-Oxobutanoate + Ammonia (R00996, EC 4.3.1.19). Catalysed by threonine dehydratase: ilvA (QAO71_14170).
- 7,8-Dihydroneopterin 3'-triphosphate <=> 6-Pyruvoyltetrahydropterin. 7,8-Dihydroneopterin 3'-triphosphate <=> 6-Pyruvoyltetrahydropterin + Triphosphate (R04286, EC 4.2.3.12). Catalysed by 6-pyruvoyltetrahydropterin/6-carboxytetrahydropterin synthase: QAO71_03380.
- UDP-N-acetyl-alpha-D-glucosamine <=> UDP-N-acetyl-3-(1-carboxyvinyl)-D-glucosamine. Phosphoenolpyruvate + UDP-N-acetyl-alpha-D-glucosamine <=> UDP-N-acetyl-3-(1-carboxyvinyl)-D-glucosamine + Orthophosphate (R00660, EC 2.5.1.7). Catalysed by UDP-N-acetylglucosamine 1-carboxyvinyltransferase: murA (QAO71_03215).
- Propanoyl-CoA <=> Propenoyl-CoA. Electron-transferring flavoprotein + Propanoyl-CoA <=> Reduced electron-transferring flavoprotein + Propenoyl-CoA (R04432, EC 1.3.8.1). Catalysed by butyryl-CoA dehydrogenase: QAO71_11535.
- 3-Oxopropanoate <=> Acetyl-CoA. 3-Oxopropanoate + CoA + NAD+ <=> Acetyl-CoA + CO2 + NADH + H+ (R00705, EC 1.2.1.18, 1.2.1.27). Catalysed by malonate-semialdehyde dehydrogenase (acetylating) / methylmalonate-semialdehyde dehydrogenase: QAO71_04190.
- 3-Oxopropanoate <=> Acetyl-CoA. 3-Oxopropanoate + CoA + NADP+ <=> Acetyl-CoA + CO2 + NADPH + H+ (R00706, EC 1.2.1.18). Catalysed by malonate-semialdehyde dehydrogenase (acetylating) / methylmalonate-semialdehyde dehydrogenase: QAO71_04190.
- L-Arginine <=> N2-Succinyl-L-arginine. Succinyl-CoA + L-Arginine <=> CoA + N2-Succinyl-L-arginine (R00832, EC 2.3.1.109). Catalysed by arginine N-succinyltransferase: astA (QAO71_05565).
- N2-Succinyl-L-ornithine <=> N-Succinyl-L-glutamate 5-semialdehyde. N2-Succinyl-L-ornithine + 2-Oxoglutarate <=> N-Succinyl-L-glutamate 5-semialdehyde + L-Glutamate (R04217, EC 2.6.1.81). Catalysed by succinylornithine aminotransferase: QAO71_05555.
- L-Serine <=> Pyruvate. L-Serine <=> Pyruvate + Ammonia (R00220, EC 4.3.1.19). Catalysed by threonine dehydratase: ilvA.
- 3-Aminopropanal <=> beta-Alanine. 3-Aminopropanal + NAD+ + H2O <=> beta-Alanine + NADH + H+ (R00904, EC 1.2.1.3). Catalysed by aldehyde dehydrogenase (NAD+): QAO71_08320.
- CDP-4-dehydro-6-deoxy-D-glucose <=> CDP-4-dehydro-3,6-dideoxy-D-glucose. CDP-4-dehydro-3,6-dideoxy-D-glucose + NAD+ + H2O <=> CDP-4-dehydro-6-deoxy-D-glucose + NADH + H+ (R03391, EC 1.17.1.1). Catalysed by CDP-4-dehydro-6-deoxyglucose reductase, E3: QAO71_15210.
- CDP-4-dehydro-6-deoxy-D-glucose <=> CDP-4-dehydro-3,6-dideoxy-D-glucose. CDP-4-dehydro-3,6-dideoxy-D-glucose + NADP+ + H2O <=> CDP-4-dehydro-6-deoxy-D-glucose + NADPH + H+ (R03392, EC 1.17.1.1). Catalysed by CDP-4-dehydro-6-deoxyglucose reductase, E3: QAO71_15210.
- 1D-myo-Inositol 3-phosphate <=> myo-Inositol. 1D-myo-Inositol 3-phosphate + H2O <=> myo-Inositol + Orthophosphate (R01187, EC 3.1.3.25). Catalysed by myo-inositol-1(or 4)-monophosphatase: suhB (QAO71_13570).
- L-Arginine <=> Agmatine. L-Arginine <=> Agmatine + CO2 (R00566, EC 4.1.1.19). Catalysed by arginine decarboxylase: QAO71_06425; arginine decarboxylase: speA (QAO71_11055).
- N4-Acetylaminobutanal <=> 4-Acetamidobutanoate. N4-Acetylaminobutanal + NAD+ + H2O <=> 4-Acetamidobutanoate + NADH + H+ (R05050, EC 1.2.1.3). Catalysed by aldehyde dehydrogenase (NAD+): QAO71_08320.
- gamma-L-Glutamylputrescine <=> gamma-Glutamyl-gamma-aminobutyraldehyde. gamma-L-Glutamylputrescine + H2O + Oxygen <=> gamma-Glutamyl-gamma-aminobutyraldehyde + Ammonia + Hydrogen peroxide (R07415, EC 1.4.3.-). Catalysed by gamma-glutamylputrescine oxidase: QAO71_06170.
- (S)-Malate <=> Pyruvate + CO2. (S)-Malate + NADP+ <=> Pyruvate + CO2 + NADPH + H+ (R00216, EC 1.1.1.40). Catalysed by malate dehydrogenase (oxaloacetate-decarboxylating)(NADP+): QAO71_01210.
- UDP-alpha-D-galactose <=> UDP-glucose. UDP-glucose <=> UDP-alpha-D-galactose (R00291, EC 5.1.3.2). Catalysed by UDP-glucose 4-epimerase: galE (QAO71_06655).
- dTDP-4-dehydro-beta-L-rhamnose <=> dTDP-L-rhamnose. dTDP-L-rhamnose + NADP+ <=> dTDP-4-dehydro-beta-L-rhamnose + NADPH + H+ (R02777, EC 1.1.1.133). Catalysed by dTDP-4-dehydrorhamnose reductase: QAO71_01525.
- 2,5-Dioxopentanoate <=> 2-Oxoglutarate. 2,5-Dioxopentanoate + NADP+ + H2O <=> 2-Oxoglutarate + NADPH + H+ (R00264, EC 1.2.1.3). Catalysed by aldehyde dehydrogenase (NAD+): QAO71_08320.
- (S)-1-Pyrroline-5-carboxylate <=> L-Proline. L-Proline + NAD+ <=> (S)-1-Pyrroline-5-carboxylate + NADH + H+ (R01248, EC 1.5.1.2). Catalysed by pyrroline-5-carboxylate reductase: proC.
- GMP <=> Guanosine. GMP + H2O <=> Guanosine + Orthophosphate (R01227, EC 3.1.3.5, 3.1.3.-). Catalysed by 5'-nucleotidase: QAO71_03445; 5'/3'-nucleotidase: surE; GMP/IMP 5'-nucleotidase: yrfG.
- 4-Amino-5-hydroxymethyl-2-methylpyrimidine <=> 4-Amino-2-methyl-5-(phosphooxymethyl)pyrimidine. ATP + 4-Amino-5-hydroxymethyl-2-methylpyrimidine <=> ADP + 4-Amino-2-methyl-5-(phosphooxymethyl)pyrimidine (R03471, EC 2.7.1.49). Catalysed by hydroxymethylpyrimidine/phosphomethylpyrimidine kinase: QAO71_11590.
- Succinate semialdehyde <=> Succinate. Succinate semialdehyde + NAD+ + H2O <=> Succinate + NADH + H+ (R00713, EC 1.2.1.16). Catalysed by succinate-semialdehyde dehydrogenase / glutarate-semialdehyde dehydrogenase: QAO71_09765, gabD.
- Succinate semialdehyde <=> Succinate. Succinate semialdehyde + NADP+ + H2O <=> Succinate + NADPH + H+ (R00714, EC 1.2.1.16, 1.2.1.79). Catalysed by succinate-semialdehyde dehydrogenase / glutarate-semialdehyde dehydrogenase: QAO71_09765, gabD.
- Siroheme <=> 12,18-Didecarboxysiroheme. Siroheme <=> 12,18-Didecarboxysiroheme + 2 CO2 (R12000, EC 4.1.1.111). Catalysed by siroheme decarboxylase: QAO71_00600.
- L-Arogenate <=> L-Phenylalanine. L-Arogenate <=> L-Phenylalanine + H2O + CO2 (R00691, EC 4.2.1.51). Catalysed by chorismate mutase / prephenate dehydratase: pheA.
- O-Acetyl-L-serine + Hydrogen sulfide <=> L-Cysteine. O-Acetyl-L-serine + Hydrogen sulfide <=> L-Cysteine + Acetate (R00897, EC 2.5.1.47). Catalysed by cysteine synthase: cysK (QAO71_09055).
- L-Ornithine <=> Putrescine. L-Ornithine <=> Putrescine + CO2 (R00670, EC 4.1.1.17). Catalysed by ornithine decarboxylase: QAO71_13740.
- gamma-L-Glutamyl-L-cysteine <=> Glutathione. ATP + gamma-L-Glutamyl-L-cysteine + Glycine <=> ADP + Orthophosphate + Glutathione (R00497, EC 6.3.2.3). Catalysed by glutathione synthase: gshB (QAO71_00850).
- Nitrite <=> Ammonia. Ammonia + 3 NAD+ + 2 H2O <=> Nitrite + 3 NADH + 3 H+ (R00787, EC 1.7.1.15). Catalysed by nitrite reductase (NADH) large subunit: nirB (QAO71_11855).
- Thiosulfate <=> Tetrathionate. 2 Thiosulfate + 2 Ferricytochrome c <=> Tetrathionate + 2 Ferrocytochrome c (R00029, EC 1.8.2.2). Catalysed by thiosulfate dehydrogenase: QAO71_07255.
- Hexadecanoic acid <=> Palmitoyl-CoA. ATP + Hexadecanoic acid + CoA <=> AMP + Palmitoyl-CoA + Diphosphate (R01280, EC 6.2.1.3). Catalysed by long-chain-fatty-acid---CoA ligase: QAO71_07560, QAO71_14815.
- Ubiquinone + NADH + H+ => Ubiquinol + NAD+. Ubiquinone + NADH + H+ + 4 H+ <=> Ubiquinol + NAD+ + 4 H+ (R11945, EC 7.1.1.2). Catalysed by NADH-quinone oxidoreductase subunit B: QAO71_07935; NADH-quinone oxidoreductase subunit E: nuoE (QAO71_07925); NADH-quinone oxidoreductase subunit F: nuoF (QAO71_07920); NADH-quinone oxidoreductase subunit H: nuoH (QAO71_07910); NADH-quinone oxidoreductase subunit I: nuoI (QAO71_07905); NADH-quinone oxidoreductase subunit K: nuoK (QAO71_07895); NADH-quinone oxidoreductase subunit L: nuoL (QAO71_07890); NADH-quinone oxidoreductase subunit M: nuoM (QAO71_07885); NADH-quinone oxidoreductase subunit C/D: nuoC (QAO71_07930).
- D-Ribose 5-phosphate <=> 5-Phospho-alpha-D-ribose 1-diphosphate. ATP + D-Ribose 5-phosphate <=> AMP + 5-Phospho-alpha-D-ribose 1-diphosphate (R01049, EC 2.7.6.1). Catalysed by ribose-phosphate pyrophosphokinase: QAO71_02430.
- 2-Oxoadipate <=> Glutaryl-CoA. 2-Oxoadipate + CoA + NAD+ <=> Glutaryl-CoA + CO2 + NADH + H+ (R01933, EC 1.2.1.-). Catalysed by dihydrolipoyl dehydrogenase: lpdA; 2-oxoglutarate dehydrogenase E2 component (dihydrolipoamide succinyltransferase): odhB.
- Malonyl-[acyl-carrier protein] + Hexadecanoyl-[acp] <=> 3-Oxostearoyl-[acp]. Hexadecanoyl-[acp] + Malonyl-[acyl-carrier protein] <=> 3-Oxostearoyl-[acp] + Acyl-carrier protein + CO2 (R07762, EC 2.3.1.179, 2.3.1.41). Catalysed by 3-oxoacyl-[acyl-carrier-protein] synthase I: fabB; 3-oxoacyl-[acyl-carrier-protein] synthase II: fabF.
- 3-Oxostearoyl-[acp] <=> (3R)-3-Hydroxyoctadecanoyl-[acyl-carrier protein]. 3-Oxostearoyl-[acp] + NADPH + H+ <=> (3R)-3-Hydroxyoctadecanoyl-[acyl-carrier protein] + NADP+ (R07763, EC 1.1.1.100). Catalysed by 3-oxoacyl-[acyl-carrier protein] reductase: fabG, QAO71_12775.
- (3R)-3-Hydroxyoctadecanoyl-[acyl-carrier protein] <=> (2E)-Octadecenoyl-[acp]. (3R)-3-Hydroxyoctadecanoyl-[acyl-carrier protein] <=> (2E)-Octadecenoyl-[acp] + H2O (R07764, EC 2.3.1.-, 4.2.1.-). Catalysed by 3-hydroxyacyl-[acyl-carrier-protein] dehydratase: fabZ.
- (2E)-Octadecenoyl-[acp] <=> Octadecanoyl-[acyl-carrier protein]. (2E)-Octadecenoyl-[acp] + NADH + H+ <=> Octadecanoyl-[acyl-carrier protein] + NAD+ (R07765, EC 1.3.1.9). Catalysed by enoyl-[acyl-carrier protein] reductase I: fabI.
- CoA <=> Acyl-carrier protein. CoA + Apo-[acyl-carrier protein] <=> Adenosine 3',5'-bisphosphate + Acyl-carrier protein (R01625, EC 2.7.8.7). Catalysed by holo-[acyl-carrier protein] synthase: acpS (QAO71_03830).
- Pantetheine 4'-phosphate <=> Dephospho-CoA. Dephospho-CoA + H2O <=> Pantetheine 4'-phosphate + AMP (R03036, EC 3.6.1.9). Catalysed by nucleoside triphosphate diphosphatase: mazG (QAO71_03855).
- Acetoacetyl-CoA <=> Acetoacetate. ATP + Acetoacetate + CoA <=> AMP + Diphosphate + Acetoacetyl-CoA (R01357, EC 6.2.1.16). Catalysed by acetoacetyl-CoA synthetase: QAO71_04460.
- Acetoacetyl-CoA <=> (S)-3-Hydroxybutanoyl-CoA. (S)-3-Hydroxybutanoyl-CoA + NADP+ <=> Acetoacetyl-CoA + NADPH + H+ (R01976, EC 1.1.1.157). Catalysed by 3-hydroxybutyryl-CoA dehydrogenase: QAO71_15945.
- (S)-3-Hydroxybutanoyl-CoA <=> (R)-3-Hydroxybutanoyl-CoA (R03276, EC 5.1.2.3). Catalysed by 3-hydroxyacyl-CoA dehydrogenase / enoyl-CoA hydratase / 3-hydroxybutyryl-CoA epimerase / enoyl-CoA isomerase: fadB.
- 3-Oxopropanoate <=> beta-Alanine. L-Alanine + 3-Oxopropanoate <=> Pyruvate + beta-Alanine (R00907, EC 2.6.1.18). Catalysed by beta-alanine--pyruvate transaminase: QAO71_01620.
- Propanoyl-CoA <=> Propanoyl phosphate. Propanoyl-CoA + Orthophosphate <=> Propanoyl phosphate + CoA (R00921, EC 2.3.1.8). Catalysed by phosphate acetyltransferase: pta.
- Propanoyl-CoA <=> 2-Methylacetoacetyl-CoA. Propanoyl-CoA + Acetyl-CoA <=> CoA + 2-Methylacetoacetyl-CoA (R00927, EC 2.3.1.16). Catalysed by acetyl-CoA acyltransferase: QAO71_06000, fadA, QAO71_12525, QAO71_12560.
- L-Glutamate <=> L-Glutamine. L-Glutamine + H2O <=> L-Glutamate + Ammonia (R00256, EC 6.3.5.5). Catalysed by carbamoyl-phosphate synthase large subunit: carB; carbamoyl-phosphate synthase small subunit: carA.
- 2-Oxoglutarate <=> L-Glutamate. 2 L-Glutamate + NADP+ <=> L-Glutamine + 2-Oxoglutarate + NADPH + H+ (R00114, EC 1.4.1.13). Catalysed by glutamate synthase (NADPH) large chain: gltB; glutamate synthase (NADPH) small chain: QAO71_14760.
- Glyoxylate <=> Glycolate. Glycolate + Acceptor <=> Glyoxylate + Reduced acceptor (R00476, EC 1.1.99.14). Catalysed by glycolate dehydrogenase FAD-linked subunit: glcD; glycolate dehydrogenase iron-sulfur subunit: glcF.
- Ammonia <=> Carbamoyl phosphate. ATP + Ammonia + HCO3- <=> ADP + Carbamoyl phosphate + H2O (R00150, EC 2.7.2.2). Catalysed by carbamate kinase: arcC (QAO71_08355).
- Oxaloacetate <=> Pyruvate. Oxaloacetate <=> Pyruvate + CO2 (R00217, EC 4.1.1.112). Catalysed by oxaloacetate decarboxylase: QAO71_16590.
- Pyruvate <=> (S)-Lactate. (S)-Lactate + 2 Ferricytochrome c <=> Pyruvate + 2 Ferrocytochrome c + 2 H+ (R00196, EC 1.1.2.3). Catalysed by L-lactate dehydrogenase (cytochrome): lldD (QAO71_14480).
- Acetate <=> Acetyl adenylate. ATP + Acetate <=> Diphosphate + Acetyl adenylate (R00316, EC 6.2.1.1). Catalysed by acetyl-CoA synthetase: acs.
- Acetyl adenylate <=> Acetyl-CoA. Acetyl adenylate + CoA <=> AMP + Acetyl-CoA (R00236, EC 6.2.1.1). Catalysed by acetyl-CoA synthetase: acs.
- Acetaldehyde <=> Acetate. Acetaldehyde + NAD+ + H2O <=> Acetate + NADH + H+ (R00710, EC 1.2.1.3). Catalysed by aldehyde dehydrogenase (NAD+): QAO71_08320.
- Acetaldehyde <=> Acetate. Acetaldehyde + NADP+ + H2O <=> Acetate + NADPH + H+ (R00711, EC 1.2.1.-). Catalysed by aldehyde dehydrogenase: QAO71_08000.
- Pyruvate <=> Acetyl-CoA. Pyruvate + CoA + NAD+ <=> Acetyl-CoA + CO2 + NADH + H+ (R00209, EC 1.2.1.104). Catalysed by pyruvate dehydrogenase E1 component: aceE (QAO71_04640); dihydrolipoyl dehydrogenase: lpdA.
- Pyruvate <=> (R)-Lactate. (R)-Lactate + Acceptor <=> Pyruvate + Reduced acceptor (R00297, EC 1.1.99.6). Catalysed by D-lactate dehydrogenase: QAO71_14475.
- D-Alanine <=> D-Alanyl-D-alanine. ATP + 2 D-Alanine <=> ADP + Orthophosphate + D-Alanyl-D-alanine (R01150, EC 6.3.2.4). Catalysed by D-alanine-D-alanine ligase: QAO71_13260.
- Pyruvate <=> Acetate. Pyruvate + Ubiquinone + H2O <=> Acetate + Ubiquinol + CO2 (R03145, EC 1.2.5.1). Catalysed by pyruvate dehydrogenase (quinone): QAO71_14865.
- Phosphoenolpyruvate <=> Pyruvate. Nucleoside triphosphate + Pyruvate <=> NDP + Phosphoenolpyruvate (R02320, EC 2.7.1.40). Catalysed by pyruvate kinase: pyk.
- Oxaloacetate <=> L-Aspartate. L-Aspartate + H2O + Oxygen <=> Oxaloacetate + Ammonia + Hydrogen peroxide (R00357, EC 1.4.3.16). Catalysed by L-aspartate oxidase: nadB.
- Oxaloacetate <=> Pyruvate. Oxaloacetate + 2 Sodium cation <=> Pyruvate + CO2 + 2 Sodium cation (R12212, EC 7.2.4.2). Catalysed by oxaloacetate decarboxylase (Na+ extruding) subunit alpha: oadA (QAO71_05605); carboxybiotin decarboxylase: QAO71_05610.
- 2-Oxoglutarate <=> Succinyl-CoA. 2-Oxoglutarate + CoA + NAD+ <=> Succinyl-CoA + CO2 + NADH + H+ (R08549, EC 1.2.1.105). Catalysed by 2-oxoglutarate dehydrogenase E1 component: QAO71_06475; dihydrolipoyl dehydrogenase: lpdA; 2-oxoglutarate dehydrogenase E2 component (dihydrolipoamide succinyltransferase): odhB.
- (3S)-Citramalyl-CoA <=> (S)-2-Methylmalate. Succinyl-CoA + (S)-2-Methylmalate <=> Succinate + (3S)-Citramalyl-CoA (R03154, EC 2.8.3.22). Catalysed by itaconate CoA-transferase: QAO71_15385.
- 2-Methylpropanoyl-CoA <=> 2-Methylprop-2-enoyl-CoA. 2-Methylpropanoyl-CoA + Acceptor <=> 2-Methylprop-2-enoyl-CoA + Reduced acceptor (R02661, EC 1.3.8.1, 1.3.8.7). Catalysed by butyryl-CoA dehydrogenase: QAO71_11535; acyl-CoA dehydrogenase: QAO71_06030, QAO71_08580, QAO71_10820, QAO71_15395, QAO71_16210.
- 2-Methylprop-2-enoyl-CoA <=> (S)-3-Hydroxyisobutyryl-CoA. 2-Methylprop-2-enoyl-CoA + H2O <=> (S)-3-Hydroxyisobutyryl-CoA (R04224, EC 4.2.1.17). Catalysed by enoyl-CoA hydratase: QAO71_12365; 3-hydroxyacyl-CoA dehydrogenase / enoyl-CoA hydratase / 3-hydroxybutyryl-CoA epimerase / enoyl-CoA isomerase: fadB.
- (S)-3-Hydroxyisobutyrate <=> (S)-Methylmalonate semialdehyde. (S)-3-Hydroxyisobutyrate + NAD+ <=> (S)-Methylmalonate semialdehyde + NADH + H+ (R05066, EC 1.1.1.31). Catalysed by 3-hydroxyisobutyrate dehydrogenase: mmsB (QAO71_04180).
- (S)-Methylmalonate semialdehyde <=> Propanoyl-CoA. (S)-Methylmalonate semialdehyde + CoA + NAD+ <=> Propanoyl-CoA + CO2 + NADH + H+ (R00935, EC 1.2.1.27). Catalysed by malonate-semialdehyde dehydrogenase (acetylating) / methylmalonate-semialdehyde dehydrogenase: QAO71_04190.
- (S)-Methylmalonate semialdehyde <=> Methylmalonate. (S)-Methylmalonate semialdehyde + NAD+ + H2O <=> Methylmalonate + NADH + H+ (R03869, EC 1.2.1.3). Catalysed by aldehyde dehydrogenase (NAD+): QAO71_08320.
- (S)-Methylmalonate semialdehyde <=> L-3-Aminoisobutanoate. L-Alanine + (S)-Methylmalonate semialdehyde <=> Pyruvate + L-3-Aminoisobutanoate (R04187, EC 2.6.1.18). Catalysed by beta-alanine--pyruvate transaminase: QAO71_01620.
- D-Phenylalanine <=> Phenylpyruvate. D-Phenylalanine + H2O + Quinone <=> Phenylpyruvate + Ammonia + Hydroquinone (R01374, EC 1.4.5.1). Catalysed by D-amino-acid dehydrogenase: QAO71_13010.
- 2-Phenylacetamide <=> Phenylacetic acid. 2-Phenylacetamide + H2O <=> Phenylacetic acid + Ammonia (R02540, EC 3.5.1.4). Catalysed by amidase: QAO71_00040.
- Itaconate <=> Itaconyl-CoA. ATP + Itaconate + CoA <=> ADP + Orthophosphate + Itaconyl-CoA (R02404, EC 6.2.1.5). Catalysed by succinyl-CoA synthetase alpha subunit: sucD; succinyl-CoA synthetase beta subunit: sucC.
- Itaconate <=> Itaconyl-CoA. Succinyl-CoA + Itaconate <=> Succinate + Itaconyl-CoA (R02407, EC 2.8.3.-). Catalysed by itaconate CoA-transferase: QAO71_15385.
- D-Fructose 6-phosphate <=> D-Fructose 1,6-bisphosphate. Diphosphate + D-Fructose 6-phosphate <=> Orthophosphate + D-Fructose 1,6-bisphosphate (R00764, EC 2.7.1.90). Catalysed by ATP-dependent phosphofructokinase / diphosphate-dependent phosphofructokinase: QAO71_11265.
- GTP <=> GMP. GTP + H2O <=> GMP + Diphosphate (R00426, EC 3.6.1.9). Catalysed by nucleoside triphosphate diphosphatase: mazG.
- GTP <=> Guanosine 3'-diphosphate 5'-triphosphate. ATP + GTP <=> AMP + Guanosine 3'-diphosphate 5'-triphosphate (R00429, EC 2.7.6.5). Catalysed by GTP pyrophosphokinase: relA (QAO71_03850); GTP diphosphokinase / guanosine-3',5'-bis(diphosphate) 3'-diphosphatase: spoT (QAO71_16255).
- Guanosine 3',5'-bis(diphosphate) <=> GDP. Guanosine 3',5'-bis(diphosphate) + H2O <=> GDP + Diphosphate (R00336, EC 3.1.7.2). Catalysed by GTP diphosphokinase / guanosine-3',5'-bis(diphosphate) 3'-diphosphatase: spoT.
- GDP <=> GTP. GTP + Pyruvate <=> GDP + Phosphoenolpyruvate (R00430, EC 2.7.1.40). Catalysed by pyruvate kinase: pyk.
- GTP <=> 3',5'-Cyclic GMP. GTP <=> 3',5'-Cyclic GMP + Diphosphate (R00434, EC 4.6.1.1). Catalysed by adenylate cyclase: QAO71_05840.
- Guanine <=> GMP. GMP + Diphosphate <=> Guanine + 5-Phospho-alpha-D-ribose 1-diphosphate (R01229, EC 2.4.2.8). Catalysed by hypoxanthine phosphoribosyltransferase: QAO71_02540.
- Xanthine <=> Xanthosine 5'-phosphate. Xanthosine 5'-phosphate + Diphosphate <=> Xanthine + 5-Phospho-alpha-D-ribose 1-diphosphate (R02142, EC 2.4.2.8). Catalysed by hypoxanthine phosphoribosyltransferase: QAO71_02540.
- Xanthosine 5'-phosphate <=> Xanthosine. Xanthosine 5'-phosphate + H2O <=> Xanthosine + Orthophosphate (R02719, EC 3.1.3.5). Catalysed by 5'-nucleotidase: QAO71_03445; 5'/3'-nucleotidase: surE.
- dGTP <=> dGMP. dGTP + H2O <=> dGMP + Diphosphate (R01855, EC 3.6.1.-). Catalysed by XTP/dITP diphosphohydrolase: rdgB (QAO71_00775).
- dGTP <=> Deoxyguanosine. dGTP + H2O <=> Deoxyguanosine + Triphosphate (R01856, EC 3.1.5.1). Catalysed by dGTPase: QAO71_09565.
- Deoxyguanosine <=> dGMP. dGMP + H2O <=> Deoxyguanosine + Orthophosphate (R01968, EC 3.1.3.5). Catalysed by 5'-nucleotidase: QAO71_03445; 5'/3'-nucleotidase: surE.
- Tetrahydrofolate <=> 10-Formyltetrahydrofolate. 10-Formyltetrahydrofolate + H2O <=> Formate + Tetrahydrofolate (R00944, EC 3.5.1.10). Catalysed by formyltetrahydrofolate deformylase: purU (QAO71_10840).
- Tetrahydrofolate <=> 10-Formyltetrahydrofolate. L-Methionyl-tRNA + 10-Formyltetrahydrofolate <=> Tetrahydrofolate + N-Formylmethionyl-tRNA (R03940, EC 2.1.2.9). Catalysed by methionyl-tRNA formyltransferase: fmt (QAO71_00150).
- L-Methionine <=> Methanethiol. O-Acetyl-L-homoserine + Methanethiol <=> L-Methionine + Acetate (R00651, EC 2.5.1.49). Catalysed by O-acetylhomoserine (thiol)-lyase: QAO71_14750.
- AMP <=> Adenine. AMP + H2O <=> Adenine + D-Ribose 5-phosphate (R00182, EC 3.2.2.4). Catalysed by AMP nucleosidase: amn (QAO71_14025); pyrimidine/purine-5'-nucleotide nucleosidase: ppnN (QAO71_00100).
- AMP <=> Adenine. AMP + Diphosphate <=> Adenine + 5-Phospho-alpha-D-ribose 1-diphosphate (R00190, EC 2.4.2.7). Catalysed by adenine phosphoribosyltransferase: QAO71_10020.
- ATP <=> AMP. ATP + H2O <=> AMP + Diphosphate (R00087, EC 3.6.1.9). Catalysed by nucleoside triphosphate diphosphatase: mazG.
- ATP <=> 3',5'-Cyclic AMP. ATP <=> 3',5'-Cyclic AMP + Diphosphate (R00089, EC 4.6.1.1). Catalysed by adenylate cyclase: QAO71_05840.
- dATP <=> dADP. dATP + Pyruvate <=> dADP + Phosphoenolpyruvate (R01138, EC 2.7.1.40). Catalysed by pyruvate kinase: pyk.
- dADP <=> dAMP. ATP + dAMP <=> ADP + dADP (R01547, EC 2.7.4.3). Catalysed by adenylate kinase: adk.
- dAMP <=> Deoxyadenosine. dAMP + H2O <=> Deoxyadenosine + Orthophosphate (R02088, EC 3.1.3.5). Catalysed by 5'-nucleotidase: QAO71_03445; 5'/3'-nucleotidase: surE.
- Cob(I)yrinate a,c diamide <=> Adenosyl cobyrinate a,c diamide. Cob(I)yrinate a,c diamide + ATP <=> Adenosyl cobyrinate a,c diamide + Triphosphate (R05220, EC 2.5.1.17). Catalysed by cob(I)alamin adenosyltransferase: cobO.
- 1-(5'-Phosphoribosyl)-5-amino-4-imidazolecarboxamide <=> 5-Amino-4-imidazolecarboxyamide. 1-(5'-Phosphoribosyl)-5-amino-4-imidazolecarboxamide + Diphosphate <=> 5-Amino-4-imidazolecarboxyamide + 5-Phospho-alpha-D-ribose 1-diphosphate (R04378, EC 2.4.2.7). Catalysed by adenine phosphoribosyltransferase: QAO71_10020.
- Hypoxanthine <=> Adenine. Adenine + H2O <=> Hypoxanthine + Ammonia (R01244, EC 3.5.4.2). Catalysed by adenine deaminase: QAO71_11870.
- IMP <=> Hypoxanthine. IMP + Diphosphate <=> Hypoxanthine + 5-Phospho-alpha-D-ribose 1-diphosphate (R01132, EC 2.4.2.8). Catalysed by hypoxanthine phosphoribosyltransferase: QAO71_02540.
- 3-Methyl-2-oxobutanoic acid <=> L-Valine. L-Valine + Pyruvate <=> 3-Methyl-2-oxobutanoic acid + L-Alanine (R01215, EC 2.6.1.66). Catalysed by alanine-synthesizing transaminase: QAO71_09845.
- 3-Methyl-2-oxobutanoic acid <=> [Dihydrolipoyllysine-residue (2-methylpropanoyl)transferase] S-(2-methylpropanoyl)dihydrolipoyllysine. 3-Methyl-2-oxobutanoic acid + Enzyme N6-(lipoyl)lysine <=> [Dihydrolipoyllysine-residue (2-methylpropanoyl)transferase] S-(2-methylpropanoyl)dihydrolipoyllysine + CO2 (R01701, EC 1.2.4.4). Catalysed by 2-oxoisovalerate dehydrogenase E1 component subunit alpha: pdhA; 2-oxoisovalerate dehydrogenase E1 component subunit beta: QAO71_16045.
- 2-Oxobutanoate <=> 2-(alpha-Hydroxypropyl)thiamine diphosphate. 2-Oxobutanoate + Thiamin diphosphate <=> 2-(alpha-Hydroxypropyl)thiamine diphosphate + CO2 (R10996, EC 1.2.4.4). Catalysed by 2-oxoisovalerate dehydrogenase E1 component subunit alpha: pdhA; 2-oxoisovalerate dehydrogenase E1 component subunit beta: QAO71_16045.
- 2-(alpha-Hydroxypropyl)thiamine diphosphate <=> Enzyme N6-(S-propyldihydrolipoyl)lysine. 2-(alpha-Hydroxypropyl)thiamine diphosphate + Enzyme N6-(lipoyl)lysine <=> Enzyme N6-(S-propyldihydrolipoyl)lysine + Thiamin diphosphate (R10997, EC 1.2.4.4). Catalysed by 2-oxoisovalerate dehydrogenase E1 component subunit alpha: pdhA; 2-oxoisovalerate dehydrogenase E1 component subunit beta: QAO71_16045.
- (S)-3-Methyl-2-oxopentanoic acid <=> [Dihydrolipoyllysine-residue (2-methylpropanoyl)transferase] S-(2-methylbutanoyl)dihydrolipoyllysine. (S)-3-Methyl-2-oxopentanoic acid + Enzyme N6-(lipoyl)lysine <=> [Dihydrolipoyllysine-residue (2-methylpropanoyl)transferase] S-(2-methylbutanoyl)dihydrolipoyllysine + CO2 (R04225, EC 1.2.4.4). Catalysed by 2-oxoisovalerate dehydrogenase E1 component subunit alpha: pdhA; 2-oxoisovalerate dehydrogenase E1 component subunit beta: QAO71_16045.
- D-Fructose 1-phosphate <=> Glycerone phosphate. D-Fructose 1-phosphate <=> Glycerone phosphate + D-Glyceraldehyde (R02568, EC 4.1.2.13). Catalysed by fructose-bisphosphate aldolase, class II: fba.
- CTP <=> CMP. CTP + H2O <=> CMP + Diphosphate (R00515, EC 3.6.1.9). Catalysed by nucleoside triphosphate diphosphatase: mazG.
- CMP <=> Cytosine. CMP + H2O <=> Cytosine + D-Ribose 5-phosphate (R00510, EC 3.2.2.10). Catalysed by pyrimidine/purine-5'-nucleotide nucleosidase: ppnN.
- CMP <=> Cytidine. CMP + H2O <=> Cytidine + Orthophosphate (R00511, EC 3.1.3.5). Catalysed by 5'-nucleotidase: QAO71_03445; 5'/3'-nucleotidase: surE.
- dCTP <=> dUTP. dCTP + H2O <=> dUTP + Ammonia (R02325, EC 3.5.4.13). Catalysed by dCTP deaminase: dcd (QAO71_09935).
- dUDP <=> dUMP. ATP + dUMP <=> ADP + dUDP (R02098, EC 2.7.4.9). Catalysed by dTMP kinase: tmk.
- Glutaconyl-1-CoA <=> Crotonoyl-CoA. Glutaconyl-1-CoA <=> Crotonoyl-CoA + CO2 (R03028, EC 1.3.8.6, 7.2.4.5). Catalysed by carboxybiotin decarboxylase: QAO71_05610.
- L-Serine <=> 5,10-Methylenetetrahydromethanopterin. L-Serine + 5,6,7,8-Tetrahydromethanopterin <=> 5,10-Methylenetetrahydromethanopterin + Glycine + H2O (R09099, EC 2.1.2.1). Catalysed by glycine hydroxymethyltransferase: glyA.
- Chitobiose <=> N-Acetyl-D-glucosamine. Chitobiose + H2O <=> 2 N-Acetyl-D-glucosamine (R00022, EC 3.2.1.52). Catalysed by beta-N-acetylhexosaminidase: nagZ (QAO71_08995).
- Uroporphyrinogen I <=> Coproporphyrinogen I. Uroporphyrinogen I <=> Coproporphyrinogen I + 4 CO2 (R04972, EC 4.1.1.37). Catalysed by uroporphyrinogen decarboxylase: hemE.
- Heme <=> Heme O. Heme + H2O + trans,trans-Farnesyl diphosphate <=> Heme O + Diphosphate (R07411, EC 2.5.1.141). Catalysed by heme o synthase: cyoE (QAO71_00365).
- Hydroxyproline <=> L-1-Pyrroline-3-hydroxy-5-carboxylate. Hydroxyproline + NAD+ <=> L-1-Pyrroline-3-hydroxy-5-carboxylate + NADH + H+ (R03291, EC 1.5.1.2). Catalysed by pyrroline-5-carboxylate reductase: proC.
- Hydroxyproline <=> L-1-Pyrroline-3-hydroxy-5-carboxylate. Hydroxyproline + NADP+ <=> L-1-Pyrroline-3-hydroxy-5-carboxylate + NADPH + H+ (R03293, EC 1.5.1.2). Catalysed by pyrroline-5-carboxylate reductase: proC.
- UMP <=> UTP. UTP + H2O <=> UMP + Diphosphate (R00662, EC 3.6.1.9). Catalysed by nucleoside triphosphate diphosphatase: mazG.
- UMP <=> Uridine. UMP + H2O <=> Uridine + Orthophosphate (R00963, EC 3.1.3.5). Catalysed by 5'-nucleotidase: QAO71_03445; 5'/3'-nucleotidase: surE.
- UMP <=> Uracil. UMP + Diphosphate <=> Uracil + 5-Phospho-alpha-D-ribose 1-diphosphate (R00966, EC 2.4.2.9). Catalysed by uracil phosphoribosyltransferase: upp (QAO71_02535); pyrimidine operon attenuation protein / uracil phosphoribosyltransferase: pyrR (QAO71_00830).
- UMP <=> Uracil. UMP + H2O <=> Uracil + D-Ribose 5-phosphate (R12955, EC 3.2.2.10). Catalysed by pyrimidine/purine-5'-nucleotide nucleosidase: ppnN.
- Thiamin diphosphate <=> Thiamin monophosphate. Thiamin diphosphate + H2O <=> Thiamin monophosphate + Orthophosphate (R00615, EC 3.6.1.-). Catalysed by ribosome biogenesis GTPase / thiamine phosphate phosphatase: rsgA.
- Thiamin diphosphate <=> Thiamin triphosphate. Thiamin diphosphate + ADP <=> Thiamin triphosphate + AMP (R11319, EC 2.7.4.3). Catalysed by adenylate kinase: adk.
